Cardiolipin Biosynthesis CL(18:4(6Z,9Z,12Z,15Z)/16:1(9Z)/18:4(6Z,9Z,12Z,15Z)/20:2(11Z,14Z)) (SMP0219330)

Organism: Homo sapiens
Category: Metabolic

Summary:
Cardiolipin (CL) is an important component of the inner mitochondrial membrane where it constitutes about 20% of the total lipid composition. It is essential for the optimal function of numerous enzymes that are involved in mitochondrial energy metabolism (Wikipedia). Cardiolipin biosynthesis occurs mainly in the mitochondria, but there also exists an alternative synthesis route for CDP-diacylglycerol that takes place in the endoplasmic reticulum. This second route may supplement this pathway. All membrane-localized enzymes are coloured dark green in the image. First, dihydroxyacetone phosphate (or glycerone phosphate) from glycolysis is used by the cytosolic enzyme glycerol-3-phosphate dehydrogenase [NAD(+)] to synthesize sn-glycerol 3-phosphate. Second, the mitochondrial outer membrane enzyme glycerol-3-phosphate acyltransferase esterifies an acyl-group to the sn-1 position of sn-glycerol 3-phosphate to form 1-acyl-sn-glycerol 3-phosphate (lysophosphatidic acid or LPA). Third, the enzyme 1-acyl-sn-glycerol-3-phosphate acyltransferase converts LPA into phosphatidic acid (PA or 1,2-diacyl-sn-glycerol 3-phosphate) by esterifying an acyl-group to the sn-2 position of the glycerol backbone. PA is then transferred to the inner mitochondrial membrane to continue cardiolipin synthesis. Fourth, magnesium-dependent phosphatidate cytidylyltransferase catalyzes the conversion of PA into CDP-diacylglycerol. Fifth, CDP-diacylglycerol--glycerol-3-phosphate 3-phosphatidyltransferase synthesizes phosphatidylglycerophosphate (PGP). Sixth, phosphatidylglycerophosphatase and protein-tyrosine phosphatase dephosphorylates PGP to form phosphatidylglycerol (PG). Last, cardiolipin synthase catalyzes the synthesis of cardiolipin by transferring a phosphatidyl group from a second CDP-diacylglycerol to PG. It requires a divalent metal cation cofactor.

Reactions among these elements:
1. Dihydroxyacetone phosphate + NADH => Glycerol 3-phosphate + NAD; catalysed by Glycerol-3-phosphate dehydrogenase [NAD(+)], cytoplasmic (GPD1)
2. Stearidonoyl-CoA + Glycerol 3-phosphate => Coenzyme A + LysoPA(18:4(6Z,9Z,12Z,15Z)/0:0); catalysed by Glycerol-3-phosphate acyltransferase (GPAM)

Proteins:
Glycerol-3-phosphate dehydrogenase [NAD(+)], cytoplasmic (GPD1, P21695); 1-Acyl-sn-glycerol-3-phosphate acyltransferase epsilon (AGPAT5, Q9NUQ2); Phosphatidate cytidylyltransferase 2 (CDS2, O95674); CDP-diacylglycerol--glycerol-3-phosphate 3-phosphatidyltransferase, mitochondrial (PGS1, Q32NB8); Phosphatidylglycerophosphatase and protein-tyrosine phosphatase 1 (PTPMT1, Q8WUK0); Cardiolipin synthase (CRLS1, Q9UJA2); Glycerol-3-phosphate acyltransferase

Genes in the diagram:
GPAM

Metabolites:
Coenzyme A; Cytidine monophosphate; Cytidine triphosphate; Dihydroxyacetone phosphate; Glycerol 3-phosphate; Hydrogen Ion; LysoPA(18:4(6Z,9Z,12Z,15Z)/0:0); NAD; NADH; PA(18:4(6Z,9Z,12Z,15Z)/16:1(9Z)); Palmitoleyl-CoA; PG(16:0/16:0); Phosphate; Pyrophosphate; Stearidonoyl-CoA; Water

References:
PMID 16678169, PMID 21173190, PMID 22409430, PMID 18238778, PMID 16460752, PMID 24549054, PMID 7772607, PMID 14702039, PMID 17974005